Lysine metabolism in Bifidobacterium breve MCC 0476
Subsystem of AGORA2 Bifidobacterium breve MCC 0476, a genome-scale metabolic model of Bifidobacterium breve MCC 0476, version 2.01. It holds 8 reactions and 5 genes.

reaction | equation | compartment | EC | gene rule | PMID
dihydrodipicolinate synthase | L-Aspartate 4-semialdehyde + Pyruvate => 2,3-Dihydrodipicolinate + 2 H2O + H+ | cytosol | 4.3.3.7 | - | -
dihydrodipicolinate reductase (NADPH) | 2,3-Dihydrodipicolinate + H+ + NADPH => NADP+ + 2,3,4,5-Tetrahydrodipicolinate | cytosol | 1.3.1.26 | - | -
tetrahydrodipicolinate succinylase | H2O + Succinyl-CoA + 2,3,4,5-Tetrahydrodipicolinate => CoA + N-Succinyl-2-L-amino-6-oxoheptanedioate | cytosol | 2.3.1.117 | BBM0476_RS01160 | -
succinyldiaminopimelate transaminase | 2-Oxoglutarate + N-Succinyl-LL-2,6-diaminoheptanedioate <=> L-glutamate + N-Succinyl-2-L-amino-6-oxoheptanedioate | cytosol | 2.6.1.17 | BBM0476_RS08370 | -
L-2-Amino-6-oxopimelate conversion to 2,3,4,5-Tetrahydrodipicolinate (spontaneous) | L-2-Amino-6-oxopimelate => H2O + H+ + 2,3,4,5-Tetrahydrodipicolinate | cytosol | - | - | -
succinyl-diaminopimelate desuccinylase | H2O + N-Succinyl-LL-2,6-diaminoheptanedioate => LL-2,6-Diaminoheptanedioate + Succinate | cytosol | 3.5.1.18 | BBM0476_RS02455 | -
diaminopimelate epimerase | LL-2,6-Diaminoheptanedioate <=> meso-2,6-Diaminoheptanedioate | cytosol | 5.1.1.7 | BBM0476_RS08570 | -
diaminopimelate decarboxylase | meso-2,6-Diaminoheptanedioate + H+ => CO2 + L-lysine | cytosol | 4.1.1.20 | BBM0476_RS02550 | -